One subsystem of GCA_023347275.1 (dienerlab/2026_strain_course), a genome-scale metabolic model of an organism or community that the file does not name: 39 reactions and 2 genes.

1. Succinyl-CoA:acetyl-CoA C-acyltransferase, EC 2.3.1.16, 2.3.1.9
   CoA + 3-Oxoadipyl-CoA → Acetyl-CoA + Succinyl-CoA  (cytosol)
   Genes: CP094468_1_797
   KEGG R00829; MetaNetX MNXR94967

2. Acetyl-CoA:acetyl-CoA C-acetyltransferase, EC 2.3.1.16, 2.3.1.9
   2 Acetyl-CoA ⇌ CoA + Acetoacetyl-CoA  (cytosol)
   Genes: CP094468_1_797
   KEGG R00238; MetaNetX MNXR95194

3. (S)-3-Hydroxybutanoyl-CoA:NAD+ oxidoreductase, EC 1.1.1.35
   NAD + (S)-3-Hydroxybutyryl-CoA ⇌ H+ + NADH + Acetoacetyl-CoA  (cytosol)
   Genes: CP094468_1_799
   KEGG R01975; MetaNetX MNXR100541

4. acetyl-CoA:propanoyl-CoA 2-C-acetyltransferase, EC 2.3.1.16, 2.3.1.9
   Acetyl-CoA + Propionyl-CoA ⇌ CoA + 2-Methylacetoacetyl-CoA  (cytosol)
   Genes: CP094468_1_797
   KEGG R00927; MetaNetX MNXR95195

5. butanoyl-CoA:acetyl-CoA C-butanoyltransferase, EC 2.3.1.16, 2.3.1.9
   Acetyl-CoA + Butyryl-CoA ⇌ CoA + 3-Oxohexanoyl-CoA  (cytosol)
   Genes: CP094468_1_797
   KEGG R01177; MetaNetX MNXR95196

6. (S)-Hydroxyhexanoyl-CoA:NAD+ oxidoreductase, EC 1.1.1.35
   NAD + (S)-Hydroxyhexanoyl-CoA ⇌ H+ + NADH + 3-Oxohexanoyl-CoA  (cytosol)
   Genes: CP094468_1_799
   KEGG R04748; MetaNetX MNXR100543

7. Octanoyl-CoA:acetyl-CoA C-acyltransferase, EC 2.3.1.16, 2.3.1.9
   Acetyl-CoA + Octanoyl-CoA ⇌ CoA + 3-Oxodecanoyl-CoA  (cytosol)
   Genes: CP094468_1_797
   KEGG R03778; MetaNetX MNXR95198

8. (S)-Hydroxydecanoyl-CoA:NAD+ oxidoreductase, EC 1.1.1.35
   NAD + (S)-Hydroxydecanoyl-CoA ⇌ H+ + NADH + 3-Oxodecanoyl-CoA  (cytosol)
   Genes: CP094468_1_799
   KEGG R04743; MetaNetX MNXR100545

9. myristoyl-CoA:acetylCoA C-myristoyltransferase, EC 2.3.1.16, 2.3.1.9
   Acetyl-CoA + Myristoyl-CoA ⇌ CoA + 3-Oxopalmitoyl-CoA  (cytosol)
   Genes: CP094468_1_797
   KEGG R03991; MetaNetX MNXR95203

10. (S)-3-Hydroxyhexadecanoyl-CoA:NAD+ oxidoreductase, EC 1.1.1.35
   NAD + (S)-3-Hydroxyhexadecanoyl-CoA ⇌ H+ + NADH + 3-Oxopalmitoyl-CoA  (cytosol)
   Genes: CP094468_1_799
   KEGG R04737; MetaNetX MNXR100548

11. Decanoyl-CoA:acetyl-CoA C-acyltransferase, EC 2.3.1.16, 2.3.1.9
   Acetyl-CoA + Decanoyl-CoA ⇌ CoA + 3-Oxododecanoyl-CoA  (cytosol)
   Genes: CP094468_1_797
   KEGG R04742; MetaNetX MNXR95200

12. (S)-3-Hydroxydodecanoyl-CoA:NAD+ oxidoreductase, EC 1.1.1.35
   NAD + (S)-3-Hydroxydodecanoyl-CoA ⇌ H+ + NADH + 3-Oxododecanoyl-CoA  (cytosol)
   Genes: CP094468_1_799
   KEGG R04741; MetaNetX MNXR100546

13. Hexanoyl-CoA:acetyl-CoA C-acyltransferase, EC 2.3.1.16, 2.3.1.9
   Acetyl-CoA + Hexanoyl-CoA ⇌ CoA + 3-Oxooctanoyl-CoA  (cytosol)
   Genes: CP094468_1_797
   KEGG R04747; MetaNetX MNXR109092

14. (S)-Hydroxyoctanoyl-CoA:NAD+ oxidoreductase, EC 1.1.1.35
   NAD + (S)-Hydroxyoctanoyl-CoA ⇌ H+ + NADH + 3-Oxooctanoyl-CoA  (cytosol)
   Genes: CP094468_1_799
   KEGG R04745; MetaNetX MNXR100544

15. rxn03796, EC 2.3.1.16, 2.3.1.9
   CoA + Benzoyl acetyl-CoA ⇌ H+ + Acetyl-CoA + Benzoyl-CoA  (cytosol)
   Genes: CP094468_1_797
   KEGG R05506; MetaNetX MNXR109642

16. Acyl-CoA:acetyl-CoA C-acyltransferase, EC 2.3.1.16, 2.3.1.9
   Acetyl-CoA + Acyl-CoA ⇌ CoA + 3-Oxoacyl-CoA  (cytosol)
   Genes: CP094468_1_797
   KEGG R00391; MetaNetX MNXR100928

17. (3S)-3-Hydroxyacyl-CoA:NAD+ oxidoreductase, EC 1.1.1.35
   NAD + (S)-3-Hydroxyacyl-CoA ⇌ H+ + NADH + 3-Oxoacyl-CoA  (cytosol)
   Genes: CP094468_1_799
   KEGG R01778; MetaNetX MNXR100551

18. Lauroyl-CoA:acetyl-CoA C-acyltransferase, EC 2.3.1.16, 2.3.1.9
   Acetyl-CoA + Lauroyl-CoA ⇌ CoA + 3-Oxotetradecanoyl-CoA  (cytosol)
   Genes: CP094468_1_797
   KEGG R03858; MetaNetX MNXR95201

19. (S)-3-Hydroxytetradecanoyl-CoA:NAD+ oxidoreductase, EC 1.1.1.35
   H+ + NADH + 3-Oxotetradecanoyl-CoA → NAD + (S)-3-Hydroxytetradecanoyl-CoA  (cytosol)
   Genes: CP094468_1_799
   KEGG R04739; MetaNetX MNXR100547

20. rxn07681, EC 2.3.1.16, 2.3.1.9
   Acetyl-CoA + OPC6-CoA ⇌ CoA + 3-Oxo-OPC8-CoA  (cytosol)
   Genes: CP094468_1_797
   KEGG R07891; MetaNetX MNXR111474

21. rxn07680, EC 1.1.1.35
   NAD + 3-Hydroxy-OPC8-CoA ⇌ H+ + NADH + 3-Oxo-OPC8-CoA  (cytosol)
   Genes: CP094468_1_799
   KEGG R07890; MetaNetX MNXR111473

22. rxn07685, EC 2.3.1.16, 2.3.1.9
   Acetyl-CoA + OPC4-CoA ⇌ CoA + 3-Oxo-OPC6-CoA  (cytosol)
   Genes: CP094468_1_797
   KEGG R07895; MetaNetX MNXR111478

23. rxn07684, EC 1.1.1.35
   NAD + 3-Hydroxy-OPC6-CoA ⇌ H+ + NADH + 3-Oxo-OPC6-CoA  (cytosol)
   Genes: CP094468_1_799
   KEGG R07894; MetaNetX MNXR111477

24. rxn07689, EC 2.3.1.16, 2.3.1.9
   Acetyl-CoA + (+)-7-Isojasmonic acid CoA ⇌ CoA + 3-Oxo-OPC4-CoA  (cytosol)
   Genes: CP094468_1_797
   KEGG R07899; MetaNetX MNXR111482

25. rxn07688, EC 1.1.1.35
   NAD + 3-Hydroxy-OPC4-CoA ⇌ H+ + NADH + 3-Oxo-OPC4-CoA  (cytosol)
   Genes: CP094468_1_799
   KEGG R07898; MetaNetX MNXR111481

26. rxn07727, EC 2.3.1.16, 2.3.1.9
   Acetyl-CoA + (4Z,7Z,10Z,13Z,16Z,19Z)-Docosahexaenoyl-CoA ⇌ CoA + (6Z,9Z,12Z,15Z,18Z,21Z)-3-Oxotetracosahexa-6,9,12,15,18,21-enoyl-CoA  (cytosol)
   Genes: CP094468_1_797
   KEGG R07937; MetaNetX MNXR111520

27. rxn07743, EC 2.3.1.16, 2.3.1.9
   Acetyl-CoA + (4Z,7Z,10Z,13Z,16Z)-Docosapentaenoyl-CoA ⇌ CoA + (6Z,9Z,12Z,15Z,18Z)-3-Oxotetracosapenta-6,9,12,15,18-enoyl-CoA  (cytosol)
   Genes: CP094468_1_797
   KEGG R07953; MetaNetX MNXR111536

28. 7-methyl-3-oxo-6-octenoyl-CoA:acetyl-CoA C-acyltransferase, EC 2.3.1.16, 2.3.1.9
   CoA + 7-Methyl-3-oxo-6-octenoyl-CoA ⇌ Acetyl-CoA + 5-Methylhex-4-enoyl-CoA  (cytosol)
   Genes: CP094468_1_797
   KEGG R08091; MetaNetX MNXR111670

29. 3-methylcrotonyl-CoA:acetyl-CoA C-acyltransferase, EC 2.3.1.16, 2.3.1.9
   CoA + 5-Methyl-3-oxo-4-hexenoyl-CoA ⇌ H+ + Acetyl-CoA + Dimethylacryloyl-CoA  (cytosol)
   Genes: CP094468_1_797
   KEGG R08095; MetaNetX MNXR111674

30. 3alpha,7alpha,24-trihydroxy-5beta-cholestanoyl-CoA:NAD+ oxidoreductase, EC 1.1.1.35
   NAD + 3alpha,7alpha,24-Trihydroxy-5beta-cholestanoyl-CoA ⇌ H+ + NADH + 3alpha,7alpha-Dihydroxy-5beta-24-oxocholestanoyl-CoA  (cytosol)
   Genes: CP094468_1_799
   KEGG R04810; MetaNetX MNXR109134

31. acetyl-CoA C-acyltransferase, putative / 3-ketoacyl-CoA thiolase, putative, EC 2.3.1.16, 2.3.1.9
   CoA + 3alpha,7alpha-Dihydroxy-5beta-24-oxocholestanoyl-CoA → Propionyl-CoA + Chenodeoxyglycocholoyl-CoA  (cytosol)
   Genes: CP094468_1_797

32. 3alpha,7alpha,12alpha,24-tetrahydroxy-5beta-cholestanoyl-CoA:NAD+ oxidoreductase, EC 1.1.1.35
   NAD + 3alpha,7alpha,12alpha,24-Tetrahydroxy-5beta-cholestanoyl-CoA ⇌ H+ + NADH + 3alpha,7alpha,12alpha-Trihydroxy-5beta-24-oxocholestanoyl-CoA  (cytosol)
   Genes: CP094468_1_799
   KEGG R04812; MetaNetX MNXR109136

33. 3alpha,7alpha,12alpha,24-tetrahydroxy-5beta-cholestanoyl-CoA:NAD+ oxidoreductase, EC 1.1.1.35
   NAD + (24R,25R)-3alpha,7alpha,12alpha,24-Tetrahydroxy-5beta-cholestan-26- oyl-CoA ⇌ H+ + NADH + 3alpha,7alpha,12alpha-Trihydroxy-5beta-24-oxocholestanoyl-CoA  (cytosol)
   Genes: CP094468_1_799

34. (3S)-3-Hydroxyacyl-CoA:NAD+ oxidoreductase, EC 1.1.1.35
   NAD + (Hydroxymethylphenyl)succinyl-CoA ⇌ H+ + NADH + Benzoylsuccinyl-CoA  (cytosol)
   Genes: CP094468_1_799
   KEGG R05575; MetaNetX MNXR109693

35. (S)-3-hydroxyacyl-CoA:NAD+ oxidoreductase, EC 1.1.1.35
   H+ + NADH + 3-Oxoadipyl-CoA → NAD + (3S)-3-Hydroxyadipyl-CoA  (cytosol)
   Genes: CP094468_1_799
   KEGG R06941; MetaNetX MNXR100555

36. 3-hydroxy-5-methylhex-4-enoyl-CoA:NAD+ oxidoreductase, EC 1.1.1.35
   NAD + 3-Hydroxy-5-methylhex-4-enoyl-CoA ⇌ H+ + NADH + 5-Methyl-3-oxo-4-hexenoyl-CoA  (cytosol)
   Genes: CP094468_1_799
   KEGG R08094; MetaNetX MNXR111673

37. 3-hydroxyacyl-CoA dehydrogenase (3-oxooctadecanoyl-CoA), EC 1.1.1.35
   NAD + (S)-3-Hydroxyoctadecanoyl-CoA → H+ + NADH + 3-Oxostearoyl-CoA  (cytosol)
   Genes: CP094468_1_799

38. 3-ketoacyl-CoA thiolase, EC 2.3.1.16, 2.3.1.9
   CoA + 3-Oxostearoyl-CoA → H+ + Acetyl-CoA + Palmitoyl-CoA  (cytosol)
   Genes: CP094468_1_797

39. 3-Hydroxy-2-methylpropanoate:NAD+ oxidoreductase, EC 1.1.1.35
   NAD + (2R)-3-hydroxy-2-methylpropanoate ⇌ H+ + NADH + (2S)-2-methyl-3-oxopropanoate  (cytosol)
   Genes: CP094468_1_799

Genes: CP094468_1_797, CP094468_1_799

Subsystem: methyl tert-butyl ether degradation